# Sulfur cycle - Colletotrichum lupini
KEGG pathway clup01320
Organism: Colletotrichum lupini (Eukaryotes > Fungi > Ascomycetes > Sordariomycetes)
Projected from a reference pathway through KEGG orthologs, so not all of it need apply to this organism.
Only part of this genome's gene assignments is listed here.
Class: Pathway map

Assimilatory sulfate reduction, sulfate => H2S (module M00176, complete in this genome)
1. Sulfate => Adenylyl sulfate. ATP + Sulfate <=> Diphosphate + Adenylyl sulfate (R00529, EC 2.7.7.4). Catalysed by sulfate adenylyltransferase: CLUP02_14814.
2. Adenylyl sulfate => 3'-Phosphoadenylyl sulfate. ATP + Adenylyl sulfate <=> ADP + 3'-Phosphoadenylyl sulfate (R00509, EC 2.7.1.25). Catalysed by adenylylsulfate kinase: CLUP02_06178.
3. 3'-Phosphoadenylyl sulfate => Sulfite. Thioredoxin + 3'-Phosphoadenylyl sulfate <=> Thioredoxin disulfide + Sulfite + Adenosine 3',5'-bisphosphate (R02021, EC 1.8.4.8). Catalysed by phosphoadenosine phosphosulfate reductase: CLUP02_09028.
4. Sulfite => Hydrogen sulfide. Hydrogen sulfide + 3 NADP+ + 3 H2O <=> Sulfite + 3 NADPH + 3 H+ (R00858, EC 1.8.1.2). Catalysed by sulfite reductase (NADPH) flavoprotein alpha-component: CLUP02_00375; sulfite reductase (NADPH) hemoprotein beta-component: CLUP02_15492.

Further reactions
* Hydrogen sulfide => L-Cysteine. O-Acetyl-L-serine + Hydrogen sulfide <=> L-Cysteine + Acetate (R00897, EC 2.5.1.47). Catalysed by cysteine synthase: CLUP02_03988, CLUP02_13667; O-acetylhomoserine/O-acetylserine sulfhydrylase: CLUP02_16821.

Modules complete in this genome
* Assimilatory sulfate reduction, sulfate => H2S (M00176)
